Bisphenol degradation in Xanthomonas campestris pv. campestris (strain ATCC 33913 / NCPPB 528 / LMG 568)
Subsystem of Path2Models BMID000000141960, a genome-scale metabolic model of Xanthomonas campestris pv. campestris (strain ATCC 33913 / NCPPB 528 / LMG 568). It holds 6 reactions and 3 genes.
The model assigns no subsystems; reactions are grouped by the KEGG pathway of their KEGG reaction, so a group may be only a fragment of its pathway. Arrows are two-way because the pipeline did not curate directions.

1. R09102 (MNXR18597_i), EC 1.14.-.-
   Bis(4-hydroxyphenyl)methane <-> Bis(4-hydroxyphenyl)methanol  (intracellular)
   Genes: XCC3047
   KEGG R09102

2. R09104 (MNXR18599_i), EC 1.14.-.-
   4,4'-Dihydroxybenzophenone <-> 4-Hydroxyphenyl-4-hydroxybenzoate  (intracellular)
   Genes: XCC3047
   KEGG R09104

3. R09105 (MNXR18600_i), EC 3.1.1.-
   H(+) + 4-hydroxybenzoate + hydroquinone <-> 4-Hydroxyphenyl-4-hydroxybenzoate + H2O  (intracellular)
   Genes: XCC0266
   KEGG R09105

4. R06883 (MNXR16964_i), EC 1.14.-.-
   H2O + 1,2-bis(4-hydroxyphenyl)propan-2-ol + NAD(+) <-> H(+) + NADH(2-) + bisphenol A + dioxygen  (intracellular)
   Genes: XCC3047
   KEGG R06883

5. R06888 (MNXR16969_i), EC 1.14.-.-
   H2O + 2,3-Bis(4-hydroxyphenyl)-1,2-propanediol + NAD(+) <-> H(+) + NADH(2-) + 2,2-bis(4-hydroxyphenyl)-1-propanol + dioxygen  (intracellular)
   Genes: XCC3047
   KEGG R06888

6. R06891 (MNXR16972_i), EC 1.1.1.-
   H(+) + NADH(2-) + 4'-hydroxyacetophenone <-> 4-(1-hydroxyethyl)phenol + NAD(+)  (intracellular)
   Genes: XCC0308
   KEGG R06891

Genes: XCC3047, XCC0266, XCC0308